Cardiolipin Biosynthesis CL(a-15:0/i-16:0/a-21:0/a-25:0) (SMP0514214)

Organism: Mus musculus
Category: Metabolite Pathway / Metabolic

Summary:
Cardiolipin (CL) is an important component of the inner mitochondrial membrane where it constitutes about 20% of the total lipid composition. It is essential for the optimal function of numerous enzymes that are involved in mitochondrial energy metabolism (Wikipedia). Cardiolipin biosynthesis occurs mainly in the mitochondria, but there also exists an alternative synthesis route for CDP-diacylglycerol that takes place in the endoplasmic reticulum. This second route may supplement this pathway. All membrane-localized enzymes are coloured dark green in the image. First, dihydroxyacetone phosphate (or glycerone phosphate) from glycolysis is used by the cytosolic enzyme glycerol-3-phosphate dehydrogenase [NAD(+)] to synthesize sn-glycerol 3-phosphate. Second, the mitochondrial outer membrane enzyme glycerol-3-phosphate acyltransferase esterifies an acyl-group to the sn-1 position of sn-glycerol 3-phosphate to form 1-acyl-sn-glycerol 3-phosphate (lysophosphatidic acid or LPA). Third, the enzyme 1-acyl-sn-glycerol-3-phosphate acyltransferase converts LPA into phosphatidic acid (PA or 1,2-diacyl-sn-glycerol 3-phosphate) by esterifying an acyl-group to the sn-2 position of the glycerol backbone. PA is then transferred to the inner mitochondrial membrane to continue cardiolipin synthesis. Fourth, magnesium-dependent phosphatidate cytidylyltransferase catalyzes the conversion of PA into CDP-diacylglycerol. Fifth, CDP-diacylglycerol--glycerol-3-phosphate 3-phosphatidyltransferase synthesizes phosphatidylglycerophosphate (PGP). Sixth, phosphatidylglycerophosphatase and protein-tyrosine phosphatase dephosphorylates PGP to form phosphatidylglycerol (PG). Last, cardiolipin synthase catalyzes the synthesis of cardiolipin by transferring a phosphatidyl group from a second CDP-diacylglycerol to PG. It requires a divalent metal cation cofactor.

Proteins:
Glycerol-3-phosphate dehydrogenase [NAD(+)], cytoplasmic (Gpd1, P13707); Glycerol-3-phosphate dehydrogenase [NAD(+)], cytoplasmic (Gpd1, Q5DTS5); 1-Acyl-sn-glycerol-3-phosphate acyltransferase epsilon (Agpat5, Q9D1E8); 1-acyl-sn-glycerol-3-phosphate acyltransferase epsilon (Agpat5, Q8CGN6); Phosphatidate cytidylyltransferase 2 (Cds2, Q99L43); Phosphatidate cytidylyltransferase 2 (Cds2, Q6NSU1); CDP-diacylglycerol--glycerol-3-phosphate 3-phosphatidyltransferase, mitochondrial (Pgs1, Q8BHF7); CDP-diacylglycerol--glycerol-3-phosphate 3-phosphatidyltransferase, mitochondrial (Pgs1, Q8R4R7); Phosphatidylglycerophosphatase and protein-tyrosine phosphatase 1 (Ptpmt1, Q66GT5); Phosphatidylglycerophosphatase and protein-tyrosine phosphatase 1 (Ptpmt1, Q9D622); Glycerol-3-phosphate acyltransferase; Cardiolipin synthase

Genes in the diagram:
Gpam, Crls1

Metabolites:
Anteisopentadecanoyl-CoA; CDP-DG(a-15:0/i-16:0); CDP-DG(a-21:0/a-25:0); Coenzyme A; Cytidine monophosphate; Cytidine triphosphate; Dihydroxyacetone phosphate; Glycerol 3-phosphate; Hydrogen Ion; Isohexadecanoyl-CoA; NAD; NADH; PG(16:0/16:0); Phosphate; Pyrophosphate; Water

Reactions among these elements:
1. Dihydroxyacetone phosphate + NADH => Glycerol 3-phosphate + NAD; catalyst: Glycerol-3-phosphate dehydrogenase [NAD(+)], cytoplasmic (Gpd1)

References:
PMID 3027100, PMID 3755721, PMID 3015943, PMID 1721057, PMID 16682971, PMID 16141072